One subsystem of Thermoanaerobacter_sp._X514_SEED_model (yw595/SEED), a genome-scale metabolic model of Thermoanaerobacter sp. X514: 11 reactions and 14 genes.

- H2O + IMP ⇌ FAICAR in the cytosol. IMP 1,2-hydrolase (decyclizing) (EC 2.1.2.3, 3.5.4.10), encoded by peg.509.
- 10-Formyltetrahydrofolate + AICAR ⇌ Tetrahydrofolate + FAICAR in the cytosol. 10-Formyltetrahydrofolate:5'-phosphoribosyl-5-amino-4- (EC 2.1.2.3), encoded by peg.509.
- 10-Formyltetrahydrofolate + GAR ⇌ H+ + Tetrahydrofolate + N-Formyl-GAR in the cytosol. 10-Formyltetrahydrofolate:5'-phosphoribosylglycinamide (EC 2.1.2.2), encoded by peg.508.
- H2O + ATP + L-Glutamine + N-Formyl-GAR → ADP + Phosphate + L-Glutamate + H+ + 5'-Phosphoribosylformylglycinamidine in the cytosol. 5'-Phosphoribosylformylglycinamide:L-glutamine amido-ligase (EC 6.3.5.3), encoded by peg.503 and peg.504 and peg.505.
- ATP + 5'-Phosphoribosylformylglycinamidine ⇌ ADP + Phosphate + H+ + AIR in the cytosol. 2-(Formamido)-N1-(5-phosphoribosyl)acetamidine cyclo-ligase (EC 6.3.3.1), encoded by peg.507.
- ATP + L-Aspartate + 5'-Phosphoribosyl-4-carboxy-5-aminoimidazole → ADP + Phosphate + 2 H+ + SAICAR in the cytosol. 1-(5-Phosphoribosyl)-5-amino-4-carboxyimidazole:L-aspartate ligase (EC 6.3.2.6), encoded by peg.502.
- SAICAR ⇌ Fumarate + AICAR in the cytosol. 1-(5'-Phosphoribosyl)-5-amino-4-(N-succinocarboxamide)-imidazole (EC 4.3.2.2), encoded by peg.1582.
- ATP + ribose-5-phosphate ⇌ AMP + PRPP in the cytosol. ATP:D-ribose-5-phosphate pyrophosphotransferase (EC 2.7.6.1), encoded by peg.571.
- H2O + L-Glutamine + PRPP → PPi + L-Glutamate + 5-Phosphoribosylamine in the cytosol. 5-Phosphoribosylamine:pyrophosphate phosphoribosyltransferase (EC 2.4.2.14), encoded by peg.506.
- ATP + Glycine + 5-Phosphoribosylamine → ADP + Phosphate + H+ + GAR in the cytosol. 5-Phospho-D-ribosylamine:glycine ligase (ADP-forming) (EC 6.3.4.13), encoded by peg.510.
- H+ + 5'-Phosphoribosyl-4-carboxy-5-aminoimidazole → CO2 + AIR in the cytosol. 1-(5-Phospho-D-ribosyl)-5-amino-4-imidazolecarboxylate carboxy-lyase (EC 4.1.1.21), encoded by (peg.418 and peg.419) or (peg.501).

Subsystem: De Novo Purine Biosynthesis